Galactose metabolism in an organism or community that the file does not name
Subsystem of SRR9206150.asm1 (Gibbons-Lab/2021_microbiome_course_data), a genome-scale metabolic model of an organism or community that the file does not name. It holds 5 reactions and 4 genes.
The model file names no subsystems; reactions are grouped by the subsystem or pathway that their identifiers have in BiGG, VMH, KEGG or MetaCyc, so a group may be only a fragment of its pathway.

1. Galactose-6-phosphate isomerase
   D-Galactose 6-phosphate <=> D-Tagatose 6-phosphate  (cytosol)
   MetaNetX MNXR99928

2. CT6PT
   CTP + D-Tagatose 6-phosphate => CDP + H+ + D-Tagatose 1,6-biphosphate  (cytosol)
   Genes: k141_36_72

3. UT6PT
   D-Tagatose 6-phosphate + UTP => H+ + D-Tagatose 1,6-biphosphate + UDP  (cytosol)
   Genes: k141_36_72

4. Aldose 1-epimerase (galactose), EC 5.1.3.3
   Beta D-Galactose => D-Galactose  (cytosol)
   Genes: k141_48_9 or k141_74_171
   Rhea 28675, 28676; MetaNetX MNXR99987

5. Raffinose galactohydrolase, EC 3.2.1.22
   H2O + Raffinose => D-Galactose + Sucrose  (cytosol)
   Genes: k141_70_43
   KEGG R01103, R06070; MetaNetX MNXR103419

Genes: k141_36_72, k141_48_9, k141_74_171, k141_70_43